One subsystem of Path2Models BMID000000142155, a genome-scale metabolic model of Candidatus Carsonella ruddii PC isolate NHV: 4 reactions and 3 genes.
The model assigns no subsystems; reactions are grouped by the KEGG pathway of their KEGG reaction, so a group may be only a fragment of its pathway. Arrows are two-way because the pipeline did not curate directions.

- H(+) + H(+) + pyruvate + Thiamine diphosphate <-> CO(2) + 2-Hydroxyethyl-ThPP in the intracellular. pyruvate:thiamin diphosphate acetaldehydetransferase (decarboxylating) (EC 1.2.4.1, 2.2.1.6, 4.1.1.1), encoded by A357_0155.
- ADP + phosphate + succinyl-CoA(5-) <-> CoA + succinate(2-) + ATP in the intracellular. Succinate:CoA ligase (ADP-forming) (EC 6.2.1.4, 6.2.1.5), encoded by A357_0118 or A357_0119.
- H(+) + CoA + succinate(2-) + GTP <-> GDP(2-) + phosphate + succinyl-CoA(5-) in the intracellular. Succinate:CoA ligase (GDP-forming) (EC 6.2.1.4), encoded by A357_0118 or A357_0119.
- H(+) + phosphate + IDP + succinyl-CoA(5-) <-> CoA + succinate(2-) + ITP(3-) in the intracellular. Succinate:CoA ligase (IDP-forming) (EC 6.2.1.4), encoded by A357_0118 or A357_0119.

Subsystem: Citrate cycle (TCA cycle)